One subsystem of AGORA2 Clostridioides difficile 630, a genome-scale metabolic model of Clostridioides difficile 630, version 2.01: 175 reactions and 51 genes (part 1 of 2).

1. 1,3-propanediol dehydrogenase, reversible, EC 1.1.1.202
   3-Hydroxypropanal + H+ + NADH ⇌ Propane-1,3-diol + NAD+  (cytosol)
   Genes: CDIF630_RS01950 or CDIF630_RS01950

2. CDPcholine:1-alkenyl-2-acylglycerol cholinephosphotransferase
   1-Alkenyl-2-acylglycerol + CDPcholine ⇌ Choline plasmalogen + CMP + H+  (cytosol)
   Genes: cobS [WP_003437766.1]

3. anteisoheptadecanoyl-UDP-glucosyltransferase (monoglucosyl)
   1,2-Dianteisoheptadecanoyl-sn-glycerol + UDPglucose ⇌ H+ + Monoglucosyl-1,2 dianteisoheptadecanoylglycerol + UDP  (cytosol)
   Genes: CDIF630_RS14980

4. anteisoheptadecanoyl-UDP-glucosyltransferase (diglucosyl)
   Monoglucosyl-1,2 dianteisoheptadecanoylglycerol + UDPglucose ⇌ Diglucosyl-1,2 dianteisoheptadecanoylglycerol + H+ + UDP  (cytosol)
   Genes: CDIF630_RS14980

5. 14-methyl-hexa-decanoyl-ACP[acyl-carrier-protein] transferase, EC 2.3.1.180
   14-methyl-hexa-decanoyl-ACP + CoA ⇌ acyl carrier protein + fa12coa,Anteiso-C17:0 CoA Anteisoheptadecanoyl-CoA  (cytosol)
   Genes: CDIF630_RS06720

6. 2-methylbutanoyl-CoA[acyl-carrier-protein] transferase, EC 2.3.1.180
   2-methylbutanoyl-CoA(4-) + acyl carrier protein ⇌ 2-methylbutanoyl-ACP,2-methylbutyryl-ACP + CoA  (cytosol)
   Genes: CDIF630_RS06720

7. 12-methyl-tetra-decanoyl-ACP[acyl-carrier-protein] transferase, EC 2.3.1.180
   12-methyl-tetra-decanoyl-ACP + CoA ⇌ acyl carrier protein + fa4coa,Anteiso-C15:0 CoA Anteisopentadecanoyl-CoA  (cytosol)
   Genes: CDIF630_RS06720

8. 2-methylpropionyl-CoA[acyl-carrier-protein] transferase, EC 2.3.1.180
   acyl carrier protein + isobutyryl-CoA(4-) ⇌ 2-methylpropionyl-ACP,isobutyryl-ACP + CoA  (cytosol)
   Genes: CDIF630_RS06720

9. 14-methyl-pentadecanoyl-ACP[acyl-carrier-protein] transferase, EC 2.3.1.180
   14-methyl-pentadecanoyl-ACP + CoA ⇌ acyl carrier protein + fa6coa,Iso-C16:0 CoA Isohexadecanoyl-CoA  (cytosol)
   Genes: CDIF630_RS06720

10. 15-methyl-hexa-decanoyl-ACP[acyl-carrier-protein] transferase, EC 2.3.1.180
   15-methyl-hexa-decanoyl-ACP + CoA ⇌ acyl carrier protein + fa11coa, Iso-C17:0 CoA Isoheptadecanoyl-CoA  (cytosol)
   Genes: CDIF630_RS06720

11. 13-methyl-tetra-decanoyl-ACP[acyl-carrier-protein] transferase, EC 2.3.1.180
   13-methyl-tetra-decanoyl-ACP + CoA ⇌ acyl carrier protein + fa3coa,Iso-C15:0 CoA Isopentadecanoyl-CoA  (cytosol)
   Genes: CDIF630_RS06720

12. 12-methyl-tridecanoyl-ACP[acyl-carrier-protein] transferase, EC 2.3.1.180
   12-methyl-tridecanoyl-ACP + CoA ⇌ acyl carrier protein + fa1coa,Iso-C14:0 CoA Isotetradecanoyl-CoA  (cytosol)
   Genes: CDIF630_RS06720

13. 3-methylbutanoyl-CoA[acyl-carrier-protein] transferase, EC 2.3.1.180
   acyl carrier protein + Isovaleryl-CoA ⇌ 3-methylbutanoyl-ACP,isovaleryl-ACP + CoA  (cytosol)
   Genes: CDIF630_RS06720

14. hexadecanoyl-ACP[acyl-carrier-protein] transferase, EC 2.3.1.180
   CoA + Palmitoyl-ACP (n-C16:0ACP) ⇌ acyl carrier protein + Palmitoyl-CoA (n-C16:0CoA)  (cytosol)
   Genes: CDIF630_RS06720

15. stearyl-ACP[acyl-carrier-protein] transferase, EC 2.3.1.180
   CoA + Octadecanoyl-ACP (n-C18:0ACP) ⇌ acyl carrier protein + Stearoyl-CoA (n-C18:0CoA)  (cytosol)
   Genes: CDIF630_RS06720

16. tetradecanoyl-ACP[acyl-carrier-protein] transferase, EC 2.3.1.180
   CoA + Myristoyl-ACP (n-C14:0ACP) ⇌ acyl carrier protein + Tetradecanoyl-CoA (n-C14:0CoA)  (cytosol)
   Genes: CDIF630_RS06720

17. myristoyl-1-acylglycerol-3-phosphate O-acyltransferase, EC 2.3.1.51
   1-tetradecanoyl-sn-glycerol 3-phosphate + Tetradecanoyl-CoA (n-C14:0CoA) → CoA + 1,2-ditetradecanoyl-sn-glycerol 3-phosphate  (cytosol)
   Genes: CDIF630_RS10120 or KNZ77_RS08985 [WP_003439452.1] or KNZ77_RS08480 [WP_004454428.1] or CDIF630_RS09605

18. CDP-diacylglycerol synthetase (n-C14:0), EC 2.7.7.41
   CTP + H+ + 1,2-ditetradecanoyl-sn-glycerol 3-phosphate → CDP-1,2-ditetradecanoylglycerol + Diphosphate  (cytosol)
   Genes: CDIF630_RS11910 or KNZ77_RS10455 [WP_003434000.1]

19. Phosphatidylglycerol synthase (n-C14:0), EC 2.7.8.5
   CDP-1,2-ditetradecanoylglycerol + Glycerol 3-phosphate → CMP + H+ + Phosphatidylglycerophosphate (ditetradecanoyl, n-C14:0)  (cytosol)
   Genes: WP_009889106.1 or CDIF630_RS07510

20. phosphatidylglycerol phosphate phosphatase (n-C14:0), EC 3.1.3.27
   H2O + Phosphatidylglycerophosphate (ditetradecanoyl, n-C14:0) → Phosphatidylglycerol (ditetradecanoyl, n-C14:0) + phosphate  (cytosol)
   Genes: CDIF630_RS14780

21. myristoyl-cardiolipin synthase, EC 2.7.8.-
   2 Phosphatidylglycerol (ditetradecanoyl, n-C14:0) ⇌ cardiolipin (tetratetradecanoyl, n-C14:0) + Glycerol  (cytosol)
   Genes: CDIF630_RS01530 or CDIF630_RS18625

22. palmitoyl-cardiolipin synthase, EC 2.7.8.-
   2 Phosphatidylglycerol (dihexadecanoyl, n-C16:0) ⇌ cardiolipin (tetrahexadecanoyl, n-C16:0) + Glycerol  (cytosol)
   Genes: CDIF630_RS01530 or CDIF630_RS18625

23. stearoyl-cardiolipin synthase, EC 2.7.8.-
   2 Phosphatidylglycerol (dioctadecanoyl, n-C18:0) ⇌ cardiolipin (tetraoctadecanoyl, n-C18:0) + Glycerol  (cytosol)
   Genes: CDIF630_RS18625 or CDIF630_RS01530

24. anteisopentadecanoyl-cardiolipin synthase, EC 2.7.8.-
   2 Phosphatidylglycerol (12-methyl-tetradecanoyl, anteiso-C15) ⇌ cardiolipin (12-methyl-tetradecanoyl, anteiso-C15) + Glycerol  (cytosol)
   Genes: CDIF630_RS01530 or CDIF630_RS18625

25. anteisoheptadecanoyl-cardiolipin synthase, EC 2.7.8.-
   2 Phosphatidylglycerol (14-methyl-hexadecanoyl, anteiso-C17) ⇌ cardiolipin (14-methyl-hexadecanoyl, anteiso-C17) + Glycerol  (cytosol)
   Genes: CDIF630_RS18625 or CDIF630_RS01530

26. isotetradecanoyl-cardiolipin synthase, EC 2.7.8.-
   2 Phosphatidylglycerol (12-methyltridecanoyl, iso-C14) ⇌ cardiolipin (12-methyl-tridecanoyl, iso-C14) + Glycerol  (cytosol)
   Genes: CDIF630_RS01530 or CDIF630_RS18625

27. isopentadecanoyl-cardiolipin synthase, EC 2.7.8.-
   2 Phosphatidylglycerol (13-methyltetradecanoyl, iso-C15) ⇌ cardiolipin (13-methyl-tetradecanoyl, iso-C15) + Glycerol  (cytosol)
   Genes: CDIF630_RS18625 or CDIF630_RS01530

28. isohexadecanoyl-cardiolipin synthase, EC 2.7.8.-
   2 Phosphatidylglycerol (14-methylpentadecanoyl, iso-C16) ⇌ cardiolipin (14-methyl-pentadecanoyl, iso-C16) + Glycerol  (cytosol)
   Genes: CDIF630_RS01530 or CDIF630_RS18625

29. isoheptadecanoyl-cardiolipin synthase, EC 2.7.8.-
   2 Phosphatidylglycerol (15-methyl-hexadecanoyl, iso-C17) ⇌ cardiolipin (15-methyl-hexadecanoyl, iso-C17) + Glycerol  (cytosol)
   Genes: CDIF630_RS01530 or CDIF630_RS18625

30. Glycerol Kinase, EC 2.7.1.30
   ATP + Glycerol → ADP + Glycerol 3-phosphate + H+  (cytosol)
   Genes: glpK [WP_009902132.1] or WP_011861192.1 or CDIF630_RS04375 or CDIF630_RS07805

31. glycerol-3-phosphate acyltransferase (C12:0), EC 2.3.1.15
   Dodecanoyl-ACP (n-C12:0ACP) + Glycerol 3-phosphate → 1-acyl-sn-glycerol 3-phosphate(2-) + acyl carrier protein  (cytosol)
   Genes: plsY [WP_003426957.1] or (CDIF630_RS14485 and CDIF630_RS06705)

32. 1-tetradecanoyl-sn-glycerol 3-phosphate O-acyltransferase (n-C12:0), EC 2.3.1.51
   1-acyl-sn-glycerol 3-phosphate(2-) + Dodecanoyl-ACP (n-C12:0ACP) → acyl carrier protein + 1,2-didodecanoyl-sn-glycerol 3-phosphate  (cytosol)
   Genes: CDIF630_RS10120 or KNZ77_RS08480 [WP_004454428.1] or CDIF630_RS09605 or KNZ77_RS08985 [WP_003439452.1]

33. CDP-diacylglycerol synthetase (n-C12:0), EC 2.7.7.41
   CTP + H+ + 1,2-didodecanoyl-sn-glycerol 3-phosphate → CDP-1,2-didodecanoylglycerol + Diphosphate  (cytosol)
   Genes: CDIF630_RS11910 or KNZ77_RS10455 [WP_003434000.1]

34. Phosphatidylglycerol synthase (n-C12:0), EC 2.7.8.5
   CDP-1,2-didodecanoylglycerol + Glycerol 3-phosphate → CMP + H+ + Phosphatidylglycerophosphate (didodecanoyl, n-C12:0)  (cytosol)
   Genes: WP_009889106.1 or CDIF630_RS07510

35. phosphatidylglycerol phosphate phosphatase (n-C14:0), EC 3.1.3.27
   H2O + Phosphatidylglycerophosphate (didodecanoyl, n-C12:0) → Phosphatidylglycerol (didodecanoyl, n-C12:0) + phosphate  (cytosol)
   Genes: CDIF630_RS14780

36. Lysophospholipase L1 (2-acylglycerophosphotidate, n-C12:0), EC 3.1.1.5
   1-acyl-sn-glycerol 3-phosphate(2-) + H2O → laurate + Glycerol 3-phosphate + H+  (cytosol)
   Genes: (CDIF630_RS03545 or CDIF630_RS08795) or CDIF630_RS08780

37. glycerol-3-phosphate acyltransferase (C14:0), EC 2.3.1.15
   Glycerol 3-phosphate + Myristoyl-ACP (n-C14:0ACP) → 1-tetradecanoyl-sn-glycerol 3-phosphate + acyl carrier protein  (cytosol)
   Genes: plsY [WP_003426957.1] or (CDIF630_RS14485 and CDIF630_RS06705)

38. 1-tetradecanoyl-sn-glycerol 3-phosphate O-acyltransferase (n-C14:0), EC 2.3.1.51
   1-tetradecanoyl-sn-glycerol 3-phosphate + Myristoyl-ACP (n-C14:0ACP) → acyl carrier protein + 1,2-ditetradecanoyl-sn-glycerol 3-phosphate  (cytosol)
   Genes: CDIF630_RS10120 or KNZ77_RS08985 [WP_003439452.1] or KNZ77_RS08480 [WP_004454428.1] or CDIF630_RS09605

39. Lysophospholipase L1 (2-acylglycerophosphotidate, n-C14:0), EC 3.1.1.5
   1-tetradecanoyl-sn-glycerol 3-phosphate + H2O → Glycerol 3-phosphate + H+ + tetradecanoate (n-C14:0)  (cytosol)
   Genes: (CDIF630_RS03545 or CDIF630_RS08795) or CDIF630_RS08780

40. glycerol-3-phosphate acyltransferase (C14:1), EC 2.3.1.15
   Glycerol 3-phosphate + cis-tetradec-7-enoyl-[acyl-carrier protein] (n-C14:1) → 1-tetradec-7-enoyl-sn-glycerol 3-phosphate + acyl carrier protein  (cytosol)
   Genes: plsY [WP_003426957.1] or (CDIF630_RS06705 and CDIF630_RS14485)

41. 1-tetradec-7-enoyl-sn-glycerol 3-phosphate O-acyltransferase (n-C14:1), EC 2.3.1.51
   1-tetradec-7-enoyl-sn-glycerol 3-phosphate + cis-tetradec-7-enoyl-[acyl-carrier protein] (n-C14:1) → acyl carrier protein + 1,2-ditetradec-7-enoyl-sn-glycerol 3-phosphate  (cytosol)
   Genes: CDIF630_RS10120 or KNZ77_RS08985 [WP_003439452.1] or KNZ77_RS08480 [WP_004454428.1] or CDIF630_RS09605

42. CDP-diacylglycerol synthetase (n-C14:1), EC 2.7.7.41
   CTP + H+ + 1,2-ditetradec-7-enoyl-sn-glycerol 3-phosphate → CDP-1,2-ditetradec-7-enoylglycerol + Diphosphate  (cytosol)
   Genes: KNZ77_RS10455 [WP_003434000.1] or CDIF630_RS11910

43. Phosphatidylglycerol synthase (n-C14:1), EC 2.7.8.5
   CDP-1,2-ditetradec-7-enoylglycerol + Glycerol 3-phosphate → CMP + H+ + Phosphatidylglycerophosphate (ditetradec-7-enoyl, n-C14:1)  (cytosol)
   Genes: WP_009889106.1 or CDIF630_RS07510

44. phosphatidylglycerol phosphate phosphatase (n-C14:1), EC 3.1.3.27
   H2O + Phosphatidylglycerophosphate (ditetradec-7-enoyl, n-C14:1) → Phosphatidylglycerol (ditetradec-7-enoyl, n-C14:1) + phosphate  (cytosol)
   Genes: CDIF630_RS14780

45. Lysophospholipase L1 (2-acylglycerophosphotidate, n-C14:1), EC 3.1.1.5
   1-tetradec-7-enoyl-sn-glycerol 3-phosphate + H2O → Glycerol 3-phosphate + H+ + tetradecenoate (n-C14:1)  (cytosol)
   Genes: (CDIF630_RS08795 or CDIF630_RS03545) or CDIF630_RS08780

46. glycerol-3-phosphate acyltransferase (C16:0), EC 2.3.1.15
   Glycerol 3-phosphate + Palmitoyl-ACP (n-C16:0ACP) → 1-hexadecanoyl-sn-glycerol 3-phosphate + acyl carrier protein  (cytosol)
   Genes: plsY [WP_003426957.1] or (CDIF630_RS06705 and CDIF630_RS14485)

47. palmitoyl-1-acylglycerol-3-phosphate O-acyltransferase, EC 2.3.1.51
   1-hexadecanoyl-sn-glycerol 3-phosphate + Palmitoyl-CoA (n-C16:0CoA) → CoA + 1,2-dihexadecanoyl-sn-glycerol 3-phosphate  (cytosol)
   Genes: CDIF630_RS10120 or CDIF630_RS09605 or KNZ77_RS08480 [WP_004454428.1] or KNZ77_RS08985 [WP_003439452.1]

48. CDP-diacylglycerol synthetase (n-C16:0), EC 2.7.7.41
   CTP + H+ + 1,2-dihexadecanoyl-sn-glycerol 3-phosphate → CDP-1,2-dihexadecanoylglycerol + Diphosphate  (cytosol)
   Genes: CDIF630_RS11910 or KNZ77_RS10455 [WP_003434000.1]

49. Phosphatidylglycerol synthase (n-C16:0), EC 2.7.8.5
   CDP-1,2-dihexadecanoylglycerol + Glycerol 3-phosphate → CMP + H+ + Phosphatidylglycerophosphate (dihexadecanoyl, n-C16:0)  (cytosol)
   Genes: WP_009889106.1 or CDIF630_RS07510

50. phosphatidylglycerol phosphate phosphatase (n-C16:0), EC 3.1.3.27
   H2O + Phosphatidylglycerophosphate (dihexadecanoyl, n-C16:0) → Phosphatidylglycerol (dihexadecanoyl, n-C16:0) + phosphate  (cytosol)
   Genes: CDIF630_RS14780

51. 1-hexadecanoyl-sn-glycerol 3-phosphate O-acyltransferase (n-C16:0), EC 2.3.1.51
   1-hexadecanoyl-sn-glycerol 3-phosphate + Palmitoyl-ACP (n-C16:0ACP) → acyl carrier protein + 1,2-dihexadecanoyl-sn-glycerol 3-phosphate  (cytosol)
   Genes: KNZ77_RS08480 [WP_004454428.1] or CDIF630_RS09605 or KNZ77_RS08985 [WP_003439452.1] or CDIF630_RS10120

52. Lysophospholipase L1 (2-acylglycerophosphotidate, n-C16:0), EC 3.1.1.5
   1-hexadecanoyl-sn-glycerol 3-phosphate + H2O → Glycerol 3-phosphate + H+ + Hexadecanoate (n-C16:0)  (cytosol)
   Genes: (CDIF630_RS08795 or CDIF630_RS03545) or CDIF630_RS08780

53. glycerol-3-phosphate acyltransferase (C16:1), EC 2.3.1.15
   Glycerol 3-phosphate + cis-hexadec-9-enoyl-[acyl-carrier protein] (n-C16:1) → 1-hexadec-9-enoyl-sn-glycerol 3-phosphate + acyl carrier protein  (cytosol)
   Genes: plsY [WP_003426957.1] or (CDIF630_RS14485 and CDIF630_RS06705)

54. 1-hexadec-7-enoyl-sn-glycerol 3-phosphate O-acyltransferase (n-C16:1), EC 2.3.1.51
   1-hexadec-9-enoyl-sn-glycerol 3-phosphate + cis-hexadec-9-enoyl-[acyl-carrier protein] (n-C16:1) → acyl carrier protein + 1,2-dihexadec-9-enoyl-sn-glycerol 3-phosphate  (cytosol)
   Genes: CDIF630_RS10120 or KNZ77_RS08480 [WP_004454428.1] or CDIF630_RS09605 or KNZ77_RS08985 [WP_003439452.1]

55. CDP-diacylglycerol synthetase (n-C16:1), EC 2.7.7.41
   CTP + H+ + 1,2-dihexadec-9-enoyl-sn-glycerol 3-phosphate → CDP-1,2-dihexadec-9-enoylglycerol + Diphosphate  (cytosol)
   Genes: KNZ77_RS10455 [WP_003434000.1] or CDIF630_RS11910

56. Phosphatidylglycerol synthase (n-C16:1), EC 2.7.8.5
   CDP-1,2-dihexadec-9-enoylglycerol + Glycerol 3-phosphate → CMP + H+ + Phosphatidylglycerophosphate (dihexadec-9-enoyl, n-C16:1)  (cytosol)
   Genes: CDIF630_RS07510 or WP_009889106.1

57. phosphatidylglycerol phosphate phosphatase (n-C16:1), EC 3.1.3.27
   H2O + Phosphatidylglycerophosphate (dihexadec-9-enoyl, n-C16:1) → Phosphatidylglycerol (dihexadec-9-enoyl, n-C16:1) + phosphate  (cytosol)
   Genes: CDIF630_RS14780

58. Lysophospholipase L1 (2-acylglycerophosphotidate, n-C16:1), EC 3.1.1.5
   1-hexadec-9-enoyl-sn-glycerol 3-phosphate + H2O → Glycerol 3-phosphate + H+ + Hexadecenoate (n-C16:1)  (cytosol)
   Genes: (CDIF630_RS08795 or CDIF630_RS03545) or CDIF630_RS08780

59. glycerol-3-phosphate acyltransferase (C18:0), EC 2.3.1.15
   Glycerol 3-phosphate + Octadecanoyl-ACP (n-C18:0ACP) → 1-octadecanoyl-sn-glycerol 3-phosphate + acyl carrier protein  (cytosol)
   Genes: plsY [WP_003426957.1] or (CDIF630_RS06705 and CDIF630_RS14485)

60. stearoyl-1-acylglycerol-3-phosphate O-acyltransferase, EC 2.3.1.51
   1-octadecanoyl-sn-glycerol 3-phosphate + Stearoyl-CoA (n-C18:0CoA) → CoA + 1,2-dioctadecanoyl-sn-glycerol 3-phosphate  (cytosol)
   Genes: CDIF630_RS09605 or KNZ77_RS08480 [WP_004454428.1] or KNZ77_RS08985 [WP_003439452.1] or CDIF630_RS10120

61. CDP-diacylglycerol synthetase (n-C18:0), EC 2.7.7.41
   CTP + H+ + 1,2-dioctadecanoyl-sn-glycerol 3-phosphate → CDP-1,2-dioctadecanoylglycerol + Diphosphate  (cytosol)
   Genes: KNZ77_RS10455 [WP_003434000.1] or CDIF630_RS11910

62. Phosphatidylglycerol synthase (n-C18:0), EC 2.7.8.5
   CDP-1,2-dioctadecanoylglycerol + Glycerol 3-phosphate → CMP + H+ + Phosphatidylglycerophosphate (dioctadecanoyl, n-C18:0)  (cytosol)
   Genes: CDIF630_RS07510 or WP_009889106.1

63. phosphatidylglycerol phosphate phosphatase (n-C18:0), EC 3.1.3.27
   H2O + Phosphatidylglycerophosphate (dioctadecanoyl, n-C18:0) → Phosphatidylglycerol (dioctadecanoyl, n-C18:0) + phosphate  (cytosol)
   Genes: CDIF630_RS14780

64. Phosphatidylserine syntase (n-C18:0), EC 2.7.8.8
   CDP-1,2-dioctadecanoylglycerol + L-serine → CMP + H+ + phosphatidylserine (dioctadecanoyl, n-C18:0)  (cytosol)

65. Phosphatidylserine decarboxylase (n-C18:0), EC 4.1.1.65
   H+ + phosphatidylserine (dioctadecanoyl, n-C18:0) → CO2 + phosphatidylethanolamine (dioctadecanoyl, n-C18:0)  (cytosol)

66. 1-octadecanoyl-sn-glycerol 3-phosphate O-acyltransferase (n-C18:0), EC 2.3.1.51
   1-octadecanoyl-sn-glycerol 3-phosphate + Octadecanoyl-ACP (n-C18:0ACP) → acyl carrier protein + 1,2-dioctadecanoyl-sn-glycerol 3-phosphate  (cytosol)
   Genes: CDIF630_RS10120 or KNZ77_RS08985 [WP_003439452.1] or CDIF630_RS09605 or KNZ77_RS08480 [WP_004454428.1]

67. Lysophospholipase L1 (2-acylglycerophosphotidate, n-C18:0), EC 3.1.1.5
   1-octadecanoyl-sn-glycerol 3-phosphate + H2O → Glycerol 3-phosphate + H+ + octadecanoate (n-C18:0)  (cytosol)
   Genes: (CDIF630_RS03545 or CDIF630_RS08795) or CDIF630_RS08780

68. glycerol-3-phosphate acyltransferase (C18:1), EC 2.3.1.15
   Glycerol 3-phosphate + cis-octadec-11-enoyl-[acyl-carrier protein] (n-C18:1) → 1-octadec-11-enoyl-sn-glycerol 3-phosphate + acyl carrier protein  (cytosol)
   Genes: plsY [WP_003426957.1] or (CDIF630_RS06705 and CDIF630_RS14485)

69. 1-octadec-7-enoyl-sn-glycerol 3-phosphate O-acyltransferase (n-C18:1), EC 2.3.1.51
   1-octadec-11-enoyl-sn-glycerol 3-phosphate + cis-octadec-11-enoyl-[acyl-carrier protein] (n-C18:1) → acyl carrier protein + 1,2-dioctadec-11-enoyl-sn-glycerol 3-phosphate  (cytosol)
   Genes: CDIF630_RS10120 or KNZ77_RS08480 [WP_004454428.1] or CDIF630_RS09605 or KNZ77_RS08985 [WP_003439452.1]

70. CDP-diacylglycerol synthetase (n-C18:1), EC 2.7.7.41
   CTP + H+ + 1,2-dioctadec-11-enoyl-sn-glycerol 3-phosphate → CDP-1,2-dioctadec-11-enoylglycerol + Diphosphate  (cytosol)
   Genes: CDIF630_RS11910 or KNZ77_RS10455 [WP_003434000.1]

71. Phosphatidylglycerol synthase (n-C18:1), EC 2.7.8.5
   CDP-1,2-dioctadec-11-enoylglycerol + Glycerol 3-phosphate → CMP + H+ + Phosphatidylglycerophosphate (dioctadec-11-enoyl, n-C18:1)  (cytosol)
   Genes: CDIF630_RS07510 or WP_009889106.1

72. phosphatidylglycerol phosphate phosphatase (n-C18:1), EC 3.1.3.27
   H2O + Phosphatidylglycerophosphate (dioctadec-11-enoyl, n-C18:1) → Phosphatidylglycerol (dioctadec-11-enoyl, n-C18:1) + phosphate  (cytosol)
   Genes: CDIF630_RS14780

73. Lysophospholipase L1 (2-acylglycerophosphotidate, n-C18:1), EC 3.1.1.5
   1-octadec-11-enoyl-sn-glycerol 3-phosphate + H2O → Glycerol 3-phosphate + H+ + octadecenoate (n-C18:1)  (cytosol)
   Genes: (CDIF630_RS03545 or CDIF630_RS08795) or CDIF630_RS08780

74. anteisopentadecanoyl-glycerol-3-phosphate O-acyltransferase, EC 2.3.1.15
   fa4coa,Anteiso-C15:0 CoA Anteisopentadecanoyl-CoA + Glycerol 3-phosphate + H+ → 1-anteisopentadecanoyl-sn-glycerol 3-phosphate (12-methyl-tetradecanoyl, anteiso-C15) + CoA  (cytosol)
   Genes: plsY [WP_003426957.1] or (CDIF630_RS06705 and CDIF630_RS14485)

75. anteisopentadecanoyl-1-acylglycerol-3-phosphate O-acyltransferase, EC 2.3.1.51
   1-anteisopentadecanoyl-sn-glycerol 3-phosphate (12-methyl-tetradecanoyl, anteiso-C15) + fa4coa,Anteiso-C15:0 CoA Anteisopentadecanoyl-CoA → CoA + H+ + 1,2-dianteisopentadecanoyl-sn-glycerol 3-phosphate (12-methyl-tetradecanoyl, anteiso-C15)  (cytosol)
   Genes: CDIF630_RS10120 or KNZ77_RS08480 [WP_004454428.1] or CDIF630_RS09605 or KNZ77_RS08985 [WP_003439452.1]

76. anteisopentadecanoyl-phosphatidate cytidylyltransferase, EC 2.7.7.41
   CTP + H+ + 1,2-dianteisopentadecanoyl-sn-glycerol 3-phosphate (12-methyl-tetradecanoyl, anteiso-C15) → CDP-1,2-dianteisopentadecanoylglycerol (12-methyl-tetradecanoyl, anteiso-C15) + Diphosphate  (cytosol)
   Genes: KNZ77_RS10455 [WP_003434000.1] or CDIF630_RS11910

77. anteisopentadecanoyl-CDPdiacylglycerolsn-glycerol-3-phosphate 3-phosphatidyltransferase, EC 2.7.8.5
   CDP-1,2-dianteisopentadecanoylglycerol (12-methyl-tetradecanoyl, anteiso-C15) + Glycerol 3-phosphate → CMP + H+ + Phosphatidylglycerophosphate (12-methyl-tetradecanoyl, anteiso-C15)  (cytosol)
   Genes: CDIF630_RS07510 or WP_009889106.1

78. anteisopentadecanoyl-Phosphatidylglycerophosphate phosphohydrolase, EC 3.1.3.27
   H2O + Phosphatidylglycerophosphate (12-methyl-tetradecanoyl, anteiso-C15) → Phosphatidylglycerol (12-methyl-tetradecanoyl, anteiso-C15) + phosphate  (cytosol)
   Genes: CDIF630_RS14780

79. anteisoheptadecanoyl-glycerol-3-phosphate O-acyltransferase, EC 2.3.1.15
   fa12coa,Anteiso-C17:0 CoA Anteisoheptadecanoyl-CoA + Glycerol 3-phosphate → 1-anteisoheptadecanoyl-sn-glycerol 3-phosphate (14-methyl-hexadecanoyl, anteiso-C17) + CoA  (cytosol)
   Genes: plsY [WP_003426957.1] or (CDIF630_RS06705 and CDIF630_RS14485)

80. anteisoheptadecanoyl-1-acylglycerol-3-phosphate O-acyltransferase, EC 2.3.1.51
   1-anteisoheptadecanoyl-sn-glycerol 3-phosphate (14-methyl-hexadecanoyl, anteiso-C17) + fa12coa,Anteiso-C17:0 CoA Anteisoheptadecanoyl-CoA → CoA + 1,2-dianteisoheptadecanoyl-sn-glycerol 3-phosphate (14-methyl-hexadecanoyl, anteiso-C17)  (cytosol)
   Genes: CDIF630_RS10120 or KNZ77_RS08985 [WP_003439452.1] or KNZ77_RS08480 [WP_004454428.1] or CDIF630_RS09605

81. anteisoheptadecanoyl-phosphatidate cytidylyltransferase, EC 2.7.7.41
   CTP + H+ + 1,2-dianteisoheptadecanoyl-sn-glycerol 3-phosphate (14-methyl-hexadecanoyl, anteiso-C17) → CDP-1,2-dianteisoheptadecanoylglycerol (14-methyl-hexadecanoyl, anteiso-C17) + Diphosphate  (cytosol)
   Genes: CDIF630_RS11910 or KNZ77_RS10455 [WP_003434000.1]

82. anteisoheptadecanoyl-CDPdiacylglycerolsn-glycerol-3-phosphate 3-phosphatidyltransferase, EC 2.7.8.5
   CDP-1,2-dianteisoheptadecanoylglycerol (14-methyl-hexadecanoyl, anteiso-C17) + Glycerol 3-phosphate → CMP + H+ + Phosphatidylglycerophosphate (14-methyl-hexadecanoyl, anteiso-C17)  (cytosol)
   Genes: WP_009889106.1 or CDIF630_RS07510

83. anteisoheptadecanoyl-Phosphatidylglycerophosphate phosphohydrolase, EC 3.1.3.27
   H2O + Phosphatidylglycerophosphate (14-methyl-hexadecanoyl, anteiso-C17) → Phosphatidylglycerol (14-methyl-hexadecanoyl, anteiso-C17) + phosphate  (cytosol)
   Genes: CDIF630_RS14780

84. anteisoheptadecanoyl-CDPdiacylglycerol-serine O-phosphatidyltransferase, EC 2.7.8.8
   CDP-1,2-dianteisoheptadecanoylglycerol (14-methyl-hexadecanoyl, anteiso-C17) + L-serine → CMP + H+ + Phosphatidylserine (14-methyl-hexadecanoyl, anteiso-C17)  (cytosol)

85. anteisoheptadecanoyl-phosphatidylserine decarboxylase, EC 4.1.1.65
   H+ + Phosphatidylserine (14-methyl-hexadecanoyl, anteiso-C17) → CO2 + Phosphatidylethanolamine (14-methyl-hexadecanoyl, anteiso-C17)  (cytosol)

86. isotetradecanoyl-glycerol-3-phosphate O-acyltransferase, EC 2.3.1.15
   Glycerol 3-phosphate + H+ + fa1coa,Iso-C14:0 CoA Isotetradecanoyl-CoA → 1-isotetradecanoyl-sn-glycerol 3-phosphate (12-methyl-tridecanoyl, iso-C14) + CoA  (cytosol)
   Genes: plsY [WP_003426957.1] or (CDIF630_RS06705 and CDIF630_RS14485)

87. isotetradecanoyl-1-acylglycerol-3-phosphate O-acyltransferase, EC 2.3.1.51
   1-isotetradecanoyl-sn-glycerol 3-phosphate (12-methyl-tridecanoyl, iso-C14) + fa1coa,Iso-C14:0 CoA Isotetradecanoyl-CoA → CoA + H+ + 1,2-diisotetradecanoyl-sn-glycerol 3-phosphate (12-methyl-tridecanoyl, iso-C14)  (cytosol)
   Genes: CDIF630_RS10120 or CDIF630_RS09605 or KNZ77_RS08480 [WP_004454428.1] or KNZ77_RS08985 [WP_003439452.1]

88. isotetradecanoyl-phosphatidate cytidylyltransferase, EC 2.7.7.41
   CTP + H+ + 1,2-diisotetradecanoyl-sn-glycerol 3-phosphate (12-methyl-tridecanoyl, iso-C14) → CDP-1,2-diisotetradecanoylglycerol (12-methyl-tridecanoyl, iso-C14) + Diphosphate  (cytosol)
   Genes: CDIF630_RS11910 or KNZ77_RS10455 [WP_003434000.1]

Subsystem: Glycerophospholipid metabolism